Cardiolipin Biosynthesis CL(22:5(7Z,10Z,13Z,16Z,19Z)/16:1(9Z)/16:1(9Z)/16:1(9Z)) (SMP0689887)

Organism: Rattus norvegicus
Category: Metabolite Pathway / Metabolic
Propagated by homology from SMP0236952

Description:
Cardiolipin (CL) is an important component of the inner mitochondrial membrane where it constitutes about 20% of the total lipid composition. It is essential for the optimal function of numerous enzymes that are involved in mitochondrial energy metabolism (Wikipedia). Cardiolipin biosynthesis occurs mainly in the mitochondria, but there also exists an alternative synthesis route for CDP-diacylglycerol that takes place in the endoplasmic reticulum. This second route may supplement this pathway. All membrane-localized enzymes are coloured dark green in the image. First, dihydroxyacetone phosphate (or glycerone phosphate) from glycolysis is used by the cytosolic enzyme glycerol-3-phosphate dehydrogenase [NAD(+)] to synthesize sn-glycerol 3-phosphate. Second, the mitochondrial outer membrane enzyme glycerol-3-phosphate acyltransferase esterifies an acyl-group to the sn-1 position of sn-glycerol 3-phosphate to form 1-acyl-sn-glycerol 3-phosphate (lysophosphatidic acid or LPA). Third, the enzyme 1-acyl-sn-glycerol-3-phosphate acyltransferase converts LPA into phosphatidic acid (PA or 1,2-diacyl-sn-glycerol 3-phosphate) by esterifying an acyl-group to the sn-2 position of the glycerol backbone. PA is then transferred to the inner mitochondrial membrane to continue cardiolipin synthesis. Fourth, magnesium-dependent phosphatidate cytidylyltransferase catalyzes the conversion of PA into CDP-diacylglycerol. Fifth, CDP-diacylglycerol--glycerol-3-phosphate 3-phosphatidyltransferase synthesizes phosphatidylglycerophosphate (PGP). Sixth, phosphatidylglycerophosphatase and protein-tyrosine phosphatase dephosphorylates PGP to form phosphatidylglycerol (PG). Last, cardiolipin synthase catalyzes the synthesis of cardiolipin by transferring a phosphatidyl group from a second CDP-diacylglycerol to PG. It requires a divalent metal cation cofactor.

References:
PMID 15057822, PMID 22673903, PMID 15489334, PMID 15632090